AGORA2 Acinetobacter baumannii OIFC087: Glycerophospholipid metabolism (part 2 of 2)
Organism: Acinetobacter baumannii OIFC087
182 reactions and 24 genes.

96. isotetradecanoyl-phosphatidate cytidylyltransferase, EC 2.7.7.41
   CTP + H+ + 1,2-diisotetradecanoyl-sn-glycerol 3-phosphate (12-methyl-tridecanoyl, iso-C14) -> CDP-1,2-diisotetradecanoylglycerol (12-methyl-tridecanoyl, iso-C14) + Diphosphate  (cytosol)
   Genes: ACIN5087_RS15205
   MetaNetX MNXR80503

97. isotetradecanoyl-CDPdiacylglycerolsn-glycerol-3-phosphate 3-phosphatidyltransferase, EC 2.7.8.5
   CDP-1,2-diisotetradecanoylglycerol (12-methyl-tridecanoyl, iso-C14) + Glycerol 3-phosphate -> CMP + H+ + Phosphatidylglycerophosphate (12-methyltridecanoyl, iso-C14)  (cytosol)
   Genes: ACIN5087_RS10645
   MetaNetX MNXR28718

98. isotetradecanoyl-Phosphatidylglycerophosphate phosphohydrolase, EC 3.1.3.27
   H2O + Phosphatidylglycerophosphate (12-methyltridecanoyl, iso-C14) -> Phosphatidylglycerol (12-methyltridecanoyl, iso-C14) + phosphate  (cytosol)
   Genes: ACIN5087_RS0104930
   MetaNetX MNXR28724

99. isotetradecanoyl-CDPdiacylglycerol-serine O-phosphatidyltransferase, EC 2.7.8.8
   CDP-1,2-diisotetradecanoylglycerol (12-methyl-tridecanoyl, iso-C14) + L-serine -> CMP + H+ + Phosphatidylserine (12-methyl-tridecanoyl, iso-C14)  (cytosol)
   Genes: ACIN5087_RS15160
   MetaNetX MNXR28685

100. isotetradecanoyl-phosphatidylserine decarboxylase, EC 4.1.1.65
   H+ + Phosphatidylserine (12-methyl-tridecanoyl, iso-C14) -> CO2 + Phosphatidylethanolamine (12-methyl-tridecanoyl, iso-C14)  (cytosol)
   Genes: ACIN5087_RS21625
   MetaNetX MNXR28691

101. isopentadecanoyl-glycerol-3-phosphate O-acyltransferase, EC 2.3.1.15
   Glycerol 3-phosphate + H+ + fa3coa,Iso-C15:0 CoA Isopentadecanoyl-CoA -> 1-isopentadecanoyl-sn-glycerol 3-phosphate (13-methyl-tetradecanoyl, iso-C15) + CoA  (cytosol)
   Genes: ACIN5087_RS08740
   MetaNetX MNXR28665

102. isopentadecanoyl-1-acylglycerol-3-phosphate O-acyltransferase, EC 2.3.1.51
   1-isopentadecanoyl-sn-glycerol 3-phosphate (13-methyl-tetradecanoyl, iso-C15) + fa3coa,Iso-C15:0 CoA Isopentadecanoyl-CoA -> CoA + H+ + 1,2-diisopentadecanoyl-sn-glycerol 3-phosphate (13-methyl-tetradecanoyl, iso-C15)  (cytosol)
   Genes: ACIN5087_RS06630 or ACIN5087_RS18515
   MetaNetX MNXR28674

103. isopentadecanoyl-phosphatidate cytidylyltransferase, EC 2.7.7.41
   CTP + H+ + 1,2-diisopentadecanoyl-sn-glycerol 3-phosphate (13-methyl-tetradecanoyl, iso-C15) -> CDP-1,2-diisopentadecanoylglycerol (13-methyl-tetradecanoyl, iso-C15) + Diphosphate  (cytosol)
   Genes: ACIN5087_RS15205
   MetaNetX MNXR80504

104. isopentadecanoyl-CDPdiacylglycerolsn-glycerol-3-phosphate 3-phosphatidyltransferase, EC 2.7.8.5
   CDP-1,2-diisopentadecanoylglycerol (13-methyl-tetradecanoyl, iso-C15) + Glycerol 3-phosphate -> CMP + H+ + Phosphatidylglycerophosphate (13-methyltetradecanoyl, iso-C15)  (cytosol)
   Genes: ACIN5087_RS10645
   MetaNetX MNXR28719

105. isopentadecanoyl-Phosphatidylglycerophosphate phosphohydrolase, EC 3.1.3.27
   H2O + Phosphatidylglycerophosphate (13-methyltetradecanoyl, iso-C15) -> Phosphatidylglycerol (13-methyltetradecanoyl, iso-C15) + phosphate  (cytosol)
   Genes: ACIN5087_RS0104930
   MetaNetX MNXR28725

106. isopentadecanoyl-CDPdiacylglycerol-serine O-phosphatidyltransferase, EC 2.7.8.8
   CDP-1,2-diisopentadecanoylglycerol (13-methyl-tetradecanoyl, iso-C15) + L-serine -> CMP + H+ + Phosphatidylserine (13-methyl-tetradecanoyl, iso-C15)  (cytosol)
   Genes: ACIN5087_RS15160
   MetaNetX MNXR28686

107. isopentadecanoyl-phosphatidylserine decarboxylase, EC 4.1.1.65
   H+ + Phosphatidylserine (13-methyl-tetradecanoyl, iso-C15) -> CO2 + Phosphatidylethanolamine (13-methyl-tetradecanoyl, iso-C15)  (cytosol)
   Genes: ACIN5087_RS21625
   MetaNetX MNXR28692

108. isohexadecanoyl-glycerol-3-phosphate O-acyltransferase, EC 2.3.1.15
   Glycerol 3-phosphate + H+ + fa6coa,Iso-C16:0 CoA Isohexadecanoyl-CoA -> 1-isohexadecanoyl-sn-glycerol 3-phosphate (14-methyl-pentadecanoyl, iso-C16) + CoA  (cytosol)
   Genes: ACIN5087_RS08740
   MetaNetX MNXR28667

109. isohexadecanoyl-1-acylglycerol-3-phosphate O-acyltransferase, EC 2.3.1.51
   1-isohexadecanoyl-sn-glycerol 3-phosphate (14-methyl-pentadecanoyl, iso-C16) + fa6coa,Iso-C16:0 CoA Isohexadecanoyl-CoA -> CoA + H+ + 1,2-diisohexadecanoyl-sn-glycerol 3-phosphate (14-methyl-pentadecanoyl, iso-C16)  (cytosol)
   Genes: ACIN5087_RS06630 or ACIN5087_RS18515
   MetaNetX MNXR28676

110. isohexadecanoyl-phosphatidate cytidylyltransferase, EC 2.7.7.41
   CTP + H+ + 1,2-diisohexadecanoyl-sn-glycerol 3-phosphate (14-methyl-pentadecanoyl, iso-C16) -> CDP-1,2-diisohexadecanoylglycerol (14-methyl-pentadecanoyl, iso-C16) + Diphosphate  (cytosol)
   Genes: ACIN5087_RS15205
   MetaNetX MNXR80506

111. isohexadecanoyl-CDPdiacylglycerolsn-glycerol-3-phosphate 3-phosphatidyltransferase, EC 2.7.8.5
   CDP-1,2-diisohexadecanoylglycerol (14-methyl-pentadecanoyl, iso-C16) + Glycerol 3-phosphate -> CMP + H+ + Phosphatidylglycerophosphate (14-methylpentadecanoyl, iso-C16)  (cytosol)
   Genes: ACIN5087_RS10645
   MetaNetX MNXR28721

112. isohexadecanoyl-Phosphatidylglycerophosphate phosphohydrolase, EC 3.1.3.27
   H2O + Phosphatidylglycerophosphate (14-methylpentadecanoyl, iso-C16) -> Phosphatidylglycerol (14-methylpentadecanoyl, iso-C16) + phosphate  (cytosol)
   Genes: ACIN5087_RS0104930
   MetaNetX MNXR28727

113. isohexadecanoyl-CDPdiacylglycerol-serine O-phosphatidyltransferase, EC 2.7.8.8
   CDP-1,2-diisohexadecanoylglycerol (14-methyl-pentadecanoyl, iso-C16) + L-serine -> CMP + H+ + Phosphatidylserine (14-methyl-pentadecanoyl, iso-C16)  (cytosol)
   Genes: ACIN5087_RS15160
   MetaNetX MNXR28688

114. isohexadecanoyl-phosphatidylserine decarboxylase, EC 4.1.1.65
   H+ + Phosphatidylserine (14-methyl-pentadecanoyl, iso-C16) -> CO2 + Phosphatidylethanolamine (14-methyl-pentadecanoyl, iso-C16)  (cytosol)
   Genes: ACIN5087_RS21625
   MetaNetX MNXR28694

115. isoheptadecanoyl-glycerol-3-phosphate O-acyltransferase, EC 2.3.1.15
   Glycerol 3-phosphate + fa11coa, Iso-C17:0 CoA Isoheptadecanoyl-CoA -> 1-isoheptadecanoyl-sn-glycerol 3-phosphate (15-methyl-hexadecanoyl, iso-C17) + CoA  (cytosol)
   Genes: ACIN5087_RS08740
   MetaNetX MNXR28662

116. isoheptadecanoyl-1-acylglycerol-3-phosphate O-acyltransferase, EC 2.3.1.51
   1-isoheptadecanoyl-sn-glycerol 3-phosphate (15-methyl-hexadecanoyl, iso-C17) + fa11coa, Iso-C17:0 CoA Isoheptadecanoyl-CoA -> CoA + 1,2-diisoheptadecanoyl-sn-glycerol 3-phosphate (15-methyl-hexadecanoyl, iso-C17)  (cytosol)
   Genes: ACIN5087_RS18515 or ACIN5087_RS06630
   MetaNetX MNXR28672

117. isoheptadecanoyl-phosphatidate cytidylyltransferase, EC 2.7.7.41
   CTP + H+ + 1,2-diisoheptadecanoyl-sn-glycerol 3-phosphate (15-methyl-hexadecanoyl, iso-C17) -> CDP-1,2-diisoheptadecanoylglycerol (15-methyl-hexadecanoyl, iso-C17) + Diphosphate  (cytosol)
   Genes: ACIN5087_RS15205
   MetaNetX MNXR80501

118. isoheptadecanoyl-CDPdiacylglycerolsn-glycerol-3-phosphate 3-phosphatidyltransferase, EC 2.7.8.5
   CDP-1,2-diisoheptadecanoylglycerol (15-methyl-hexadecanoyl, iso-C17) + Glycerol 3-phosphate -> CMP + H+ + Phosphatidylglycerophosphate (15-methyl-hexadecanoyl, iso-C17)  (cytosol)
   Genes: ACIN5087_RS10645
   MetaNetX MNXR28716

119. isoheptadecanoyl-Phosphatidylglycerophosphate phosphohydrolase, EC 3.1.3.27
   H2O + Phosphatidylglycerophosphate (15-methyl-hexadecanoyl, iso-C17) -> Phosphatidylglycerol (15-methyl-hexadecanoyl, iso-C17) + phosphate  (cytosol)
   Genes: ACIN5087_RS0104930
   MetaNetX MNXR28722

120. isoheptadecanoyl-CDPdiacylglycerol-serine O-phosphatidyltransferase, EC 2.7.8.8
   CDP-1,2-diisoheptadecanoylglycerol (15-methyl-hexadecanoyl, iso-C17) + L-serine -> CMP + H+ + Phosphatidylserine (15-methyl-hexadecanoyl, iso-C17)  (cytosol)
   Genes: ACIN5087_RS15160
   MetaNetX MNXR28683

121. isoheptadecanoyl-phosphatidylserine decarboxylase, EC 4.1.1.65
   H+ + Phosphatidylserine (15-methyl-hexadecanoyl, iso-C17) -> CO2 + Phosphatidylethanolamine (15-methyl-hexadecanoyl, iso-C17)  (cytosol)
   Genes: ACIN5087_RS21625
   MetaNetX MNXR28689

122. Glycerol-3-Phosphate Dehydrogenase (NAD), EC 1.1.1.94
   Glycerol 3-phosphate + NAD+ <-> Dihydroxyacetone phosphate + H+ + NADH  (cytosol)
   Genes: ACIN5087_RS21395
   MetaNetX MNXR2438

123. Alkaline Phosphatase, EC 3.1.3.1
   Dihydroxyacetone phosphate + H2O -> glycerone + phosphate  (cytosol)
   Genes: ACIN5087_RS11400
   MetaNetX MNXR662

124. glycerol-3-phosphate dehydrogenase (NADP), EC 1.1.1.94
   Glycerol 3-phosphate + NADP+ -> Dihydroxyacetone phosphate + H+ + NADPH  (cytosol)
   Genes: ACIN5087_RS21395
   Rhea 11099; KEGG R00844; MetaNetX MNXR99877

125. glycerol-3-phosphate dehydrogenase (ubiquinone-8), EC 1.1.99.5
   Glycerol 3-phosphate + Ubiquinone-8 -> Dihydroxyacetone phosphate + Ubiquinol-8  (cytosol)
   Genes: ACIN5087_RS15930
   MetaNetX MNXR69074

126. glycerol-3-phosphate dehydrogenase (menaquinone-8), EC 1.1.99.5
   Glycerol 3-phosphate + Menaquinone 8 -> Dihydroxyacetone phosphate + Menaquinol 8  (cytosol)
   Genes: ACIN5087_RS15930
   MetaNetX MNXR26706

127. glycerol-3-phosphate dehydrogenase (demethylmenaquinone-8), EC 1.1.99.5
   2-Demethylmenaquinone 8 + Glycerol 3-phosphate -> 2-Demethylmenaquinol 8 + Dihydroxyacetone phosphate  (cytosol)
   Genes: ACIN5087_RS15930
   MetaNetX MNXR69075

128. glycerol 3 phosphate dehydrogenase FAD irreversible
   FAD + Glycerol 3-phosphate -> Dihydroxyacetone phosphate + FADH2  (cytosol)
   Genes: ACIN5087_RS15930

129. Phosphatidylserine syntase (n-C14:0), EC 2.7.8.8
   CDP-1,2-ditetradecanoylglycerol + L-serine -> CMP + H+ + phosphatidylserine (ditetradecanoyl, n-C14:0)  (cytosol)
   Genes: ACIN5087_RS15160
   MetaNetX MNXR69813

130. Phosphatidylserine decarboxylase (n-C14:0), EC 4.1.1.65
   H+ + phosphatidylserine (ditetradecanoyl, n-C14:0) -> CO2 + phosphatidylethanolamine (ditetradecanoyl, n-C14:0)  (cytosol)
   Genes: ACIN5087_RS21625
   MetaNetX MNXR69802

131. 6-carboxyhexanoate-CoA ligase, EC 6.2.1.14
   ATP + CoA + Pimelate -> AMP + Pimeloyl-CoA + Diphosphate  (cytosol)
   MetaNetX MNXR1141

132. diacylglycerol kinase (n-C12:0), EC 2.7.1.107
   1,2-Diacyl-sn-glycerol (didodecanoyl, n-C12:0) + ATP -> ADP + H+ + 1,2-didodecanoyl-sn-glycerol 3-phosphate  (cytosol)
   Genes: ACIN5087_RS17815
   MetaNetX MNXR94179

133. diacylglycerol kinase (n-C14:0), EC 2.7.1.107
   1,2-Diacyl-sn-glycerol (ditetradecanoyl, n-C14:0) + ATP -> ADP + H+ + 1,2-ditetradecanoyl-sn-glycerol 3-phosphate  (cytosol)
   Genes: ACIN5087_RS17815
   MetaNetX MNXR94180

134. diacylglycerol kinase (n-C14:1), EC 2.7.1.107
   1,2-Diacyl-sn-glycerol (ditetradec-7-enoyl, n-C14:1) + ATP -> ADP + H+ + 1,2-ditetradec-7-enoyl-sn-glycerol 3-phosphate  (cytosol)
   Genes: ACIN5087_RS17815
   MetaNetX MNXR94181

135. diacylglycerol kinase (n-C16:0), EC 2.7.1.107
   1,2-Diacyl-sn-glycerol (dihexadecanoyl, n-C16:0) + ATP -> ADP + H+ + 1,2-dihexadecanoyl-sn-glycerol 3-phosphate  (cytosol)
   Genes: ACIN5087_RS17815
   MetaNetX MNXR82117

136. diacylglycerol kinase (n-C16:1), EC 2.7.1.107
   1,2-Diacyl-sn-glycerol (dihexadec-9-enoyl, n-C16:1) + ATP -> ADP + H+ + 1,2-dihexadec-9-enoyl-sn-glycerol 3-phosphate  (cytosol)
   Genes: ACIN5087_RS17815
   MetaNetX MNXR94182

137. diacylglycerol kinase (n-C18:0), EC 2.7.1.107
   1,2-Diacyl-sn-glycerol (dioctadecanoyl, n-C18:0) + ATP -> ADP + H+ + 1,2-dioctadecanoyl-sn-glycerol 3-phosphate  (cytosol)
   Genes: ACIN5087_RS17815
   MetaNetX MNXR94183

138. diacylglycerol kinase (n-C18:1), EC 2.7.1.107
   1,2-Diacyl-sn-glycerol (dioctadec-11-enoyl, n-C18:1) + ATP -> ADP + H+ + 1,2-dioctadec-11-enoyl-sn-glycerol 3-phosphate  (cytosol)
   Genes: ACIN5087_RS17815
   MetaNetX MNXR94184

139. Glycerophosphodiester Phosphodiesterase (Glycerophosphocholine), EC 3.1.4.2, 3.1.4.46
   sn-Glycero-3-phosphocholine + H2O -> Choline + Glycerol 3-phosphate + H+  (cytosol)
   Genes: ACIN5087_RS17805 or ACIN5087_RS06915 or ACIN5087_RS09665
   Rhea 16064; KEGG R01030; MetaNetX MNXR100410

140. anteisoheptadecanoyl-Diacylglycerol kinase, EC 2.7.1.107
   1,2-Dianteisoheptadecanoyl-sn-glycerol + ATP -> ADP + H+ + 1,2-dianteisoheptadecanoyl-sn-glycerol 3-phosphate (14-methyl-hexadecanoyl, anteiso-C17)  (cytosol)
   Genes: ACIN5087_RS17815
   MetaNetX MNXR28711

141. anteisopentadecanoyl-Diacylglycerol kinase, EC 2.7.1.107
   1,2-Dianteisopentadecanoyl-sn-glycerol + ATP -> ADP + H+ + 1,2-dianteisopentadecanoyl-sn-glycerol 3-phosphate (12-methyl-tetradecanoyl, anteiso-C15)  (cytosol)
   Genes: ACIN5087_RS17815
   MetaNetX MNXR28714

142. isoheptadecanoyl-Diacylglycerol kinase, EC 2.7.1.107
   1,2-Diisoheptadecanoyl-sn-glycerol + ATP -> ADP + H+ + 1,2-diisoheptadecanoyl-sn-glycerol 3-phosphate (15-methyl-hexadecanoyl, iso-C17)  (cytosol)
   Genes: ACIN5087_RS17815
   MetaNetX MNXR28710

143. isohexadecanoyl-Diacylglycerol kinase, EC 2.7.1.107
   1,2-Diisohexadecanoyl-sn-glycerol + ATP -> ADP + H+ + 1,2-diisohexadecanoyl-sn-glycerol 3-phosphate (14-methyl-pentadecanoyl, iso-C16)  (cytosol)
   Genes: ACIN5087_RS17815
   MetaNetX MNXR28715

144. isopentadecanoyl-Diacylglycerol kinase, EC 2.7.1.107
   1,2-Diisopentadecanoyl-sn-glycerol + ATP -> ADP + H+ + 1,2-diisopentadecanoyl-sn-glycerol 3-phosphate (13-methyl-tetradecanoyl, iso-C15)  (cytosol)
   Genes: ACIN5087_RS17815
   MetaNetX MNXR28713

145. isotetradecanoyl-Diacylglycerol kinase, EC 2.7.1.107
   1,2-Diisotetradecanoyl-sn-glycerol + ATP -> ADP + H+ + 1,2-diisotetradecanoyl-sn-glycerol 3-phosphate (12-methyl-tridecanoyl, iso-C14)  (cytosol)
   Genes: ACIN5087_RS17815
   MetaNetX MNXR28712

146. Lysophospholipase L1 (2-acylglycerophosphoethanolamine, n-C12:0), EC 3.1.1.5
   1-Acyl-sn-glycero-3-phosphoethanolamine (n-C12:0) + H2O -> laurate + sn-Glycero-3-phosphoethanolamine + H+  (cytosol)
   Genes: ACIN5087_RS15880 or ACIN5087_RS20950 or ACIN5087_RS21155 or ACIN5087_RS19465
   MetaNetX MNXR94194

147. Glycerophosphodiester phosphodiesterase (Glycerophosphoethanolamine), EC 3.1.4.46
   sn-Glycero-3-phosphoethanolamine + H2O -> Ethanolamine + Glycerol 3-phosphate + H+  (cytosol)
   Genes: ACIN5087_RS17805 or ACIN5087_RS06915 or ACIN5087_RS09665
   MetaNetX MNXR2803

148. Lysophospholipase L1 (2-acylglycerophosphoethanolamine, n-C14:0), EC 3.1.1.5
   1-Acyl-sn-glycero-3-phosphoethanolamine (n-C14:0) + H2O -> sn-Glycero-3-phosphoethanolamine + H+ + tetradecanoate (n-C14:0)  (cytosol)
   Genes: ACIN5087_RS21155 or ACIN5087_RS19465 or ACIN5087_RS20950 or ACIN5087_RS15880
   MetaNetX MNXR3277

149. Lysophospholipase L1 (2-acylglycerophosphoethanolamine, n-C14:1), EC 3.1.1.5
   1-Acyl-sn-glycero-3-phosphoethanolamine (n-C14:1) + H2O -> sn-Glycero-3-phosphoethanolamine + H+ + tetradecenoate (n-C14:1)  (cytosol)
   Genes: ACIN5087_RS20950 or ACIN5087_RS15880 or ACIN5087_RS19465 or ACIN5087_RS21155
   MetaNetX MNXR94195

150. Lysophospholipase L1 (2-acylglycerophosphoethanolamine, n-C16:0), EC 3.1.1.5
   1-Acyl-sn-glycero-3-phosphoethanolamine (n-C16:0) + H2O -> sn-Glycero-3-phosphoethanolamine + H+ + Hexadecanoate (n-C16:0)  (cytosol)
   Genes: ACIN5087_RS19465 or ACIN5087_RS21155 or ACIN5087_RS15880 or ACIN5087_RS20950
   MetaNetX MNXR3279

151. Lysophospholipase L1 (2-acylglycerophosphoethanolamine, n-C16:1), EC 3.1.1.5
   1-Acyl-sn-glycero-3-phosphoethanolamine (n-C16:1) + H2O -> sn-Glycero-3-phosphoethanolamine + H+ + Hexadecenoate (n-C16:1)  (cytosol)
   Genes: ACIN5087_RS20950 or ACIN5087_RS15880 or ACIN5087_RS19465 or ACIN5087_RS21155
   MetaNetX MNXR94196

152. Lysophospholipase L1 (2-acylglycerophosphoethanolamine, n-C18:0), EC 3.1.1.5
   1-Acyl-sn-glycero-3-phosphoethanolamine (n-C18:0) + H2O -> sn-Glycero-3-phosphoethanolamine + H+ + octadecanoate (n-C18:0)  (cytosol)
   Genes: ACIN5087_RS19465 or ACIN5087_RS21155 or ACIN5087_RS15880 or ACIN5087_RS20950
   MetaNetX MNXR80382

153. Lysophospholipase L1 (2-acylglycerophosphoethanolamine, n-C18:1), EC 3.1.1.5
   1-Acyl-sn-glycero-3-phosphoethanolamine (n-C18:1) + H2O -> sn-Glycero-3-phosphoethanolamine + H+ + octadecenoate (n-C18:1)  (cytosol)
   Genes: ACIN5087_RS19465 or ACIN5087_RS21155 or ACIN5087_RS20950 or ACIN5087_RS15880
   MetaNetX MNXR80383

154. Lysophospholipase L1 (2-acylglycerophosphoglycerol, n-C12:0), EC 3.1.1.5
   1-Acyl-sn-glycero-3-phosphoglycerol (n-C12:0) + H2O -> laurate + Glycerophosphoglycerol + H+  (cytosol)
   Genes: ACIN5087_RS19465 or ACIN5087_RS21155 or ACIN5087_RS20950 or ACIN5087_RS15880
   MetaNetX MNXR94197

155. Glycerophosphodiester phosphodiesterase (Glycerophosphoglycerol), EC 3.1.4.46
   Glycerophosphoglycerol + H2O -> Glycerol 3-phosphate + Glycerol + H+  (cytosol)
   Genes: ACIN5087_RS17805 or ACIN5087_RS06915 or ACIN5087_RS09665
   MetaNetX MNXR69183

156. Lysophospholipase L1 (2-acylglycerophosphoglycerol, n-C14:0), EC 3.1.1.5
   1-Acyl-sn-glycero-3-phosphoglycerol (n-C14:0) + H2O -> Glycerophosphoglycerol + H+ + tetradecanoate (n-C14:0)  (cytosol)
   Genes: ACIN5087_RS15880 or ACIN5087_RS20950 or ACIN5087_RS21155 or ACIN5087_RS19465
   MetaNetX MNXR94198

157. Lysophospholipase L1 (2-acylglycerophosphoglycerol, n-C14:1), EC 3.1.1.5
   1-Acyl-sn-glycero-3-phosphoglycerol (n-C14:1) + H2O -> Glycerophosphoglycerol + H+ + tetradecenoate (n-C14:1)  (cytosol)
   Genes: ACIN5087_RS21155 or ACIN5087_RS19465 or ACIN5087_RS20950 or ACIN5087_RS15880
   MetaNetX MNXR94199

158. Lysophospholipase L1 (2-acylglycerophosphoglycerol, n-C16:0), EC 3.1.1.5
   1-Acyl-sn-glycero-3-phosphoglycerol (n-C16:0) + H2O -> Glycerophosphoglycerol + H+ + Hexadecanoate (n-C16:0)  (cytosol)
   Genes: ACIN5087_RS15880 or ACIN5087_RS20950 or ACIN5087_RS19465 or ACIN5087_RS21155
   MetaNetX MNXR94200

159. Lysophospholipase L1 (2-acylglycerophosphoglycerol, n-C16:1), EC 3.1.1.5
   1-Acyl-sn-glycero-3-phosphoglycerol (n-C16:1) + H2O -> Glycerophosphoglycerol + H+ + Hexadecenoate (n-C16:1)  (cytosol)
   Genes: ACIN5087_RS15880 or ACIN5087_RS20950 or ACIN5087_RS19465 or ACIN5087_RS21155
   MetaNetX MNXR94201

160. Lysophospholipase L1 (2-acylglycerophosphoglycerol, n-C18:0), EC 3.1.1.5
   1-Acyl-sn-glycero-3-phosphoglycerol (n-C18:0) + H2O -> Glycerophosphoglycerol + H+ + octadecanoate (n-C18:0)  (cytosol)
   Genes: ACIN5087_RS15880 or ACIN5087_RS20950 or ACIN5087_RS21155 or ACIN5087_RS19465
   MetaNetX MNXR94202

161. Lysophospholipase L1 (2-acylglycerophosphoglycerol, n-C18:1), EC 3.1.1.5
   1-Acyl-sn-glycero-3-phosphoglycerol (n-C18:1) + H2O -> Glycerophosphoglycerol + H+ + octadecenoate (n-C18:1)  (cytosol)
   Genes: ACIN5087_RS20950 or ACIN5087_RS15880 or ACIN5087_RS19465 or ACIN5087_RS21155
   MetaNetX MNXR69346

162. Lysophospholipase L2 (2-acylglycerophosphotidate, n-C12:0), EC 3.1.1.5
   2-dodecanoyl-sn-glycerol 3-phosphate + H2O -> laurate + Glycerol 3-phosphate + 2 H+  (cytosol)
   Genes: ACIN5087_RS19465 or ACIN5087_RS21155 or ACIN5087_RS15880 or ACIN5087_RS20950
   MetaNetX MNXR69347

163. Lysophospholipase L2 (2-acylglycerophosphotidate, n-C14:0), EC 3.1.1.5
   2-tetradecanoyl-sn-glycerol 3-phosphate + H2O -> Glycerol 3-phosphate + 2 H+ + tetradecanoate (n-C14:0)  (cytosol)
   Genes: ACIN5087_RS15880 or ACIN5087_RS20950 or ACIN5087_RS19465 or ACIN5087_RS21155
   MetaNetX MNXR69348

164. Lysophospholipase L2 (2-acylglycerophosphotidate, n-C14:1), EC 3.1.1.5
   2-tetradec-7-enoyl-sn-glycerol 3-phosphate + H2O -> Glycerol 3-phosphate + 2 H+ + tetradecenoate (n-C14:1)  (cytosol)
   Genes: ACIN5087_RS15880 or ACIN5087_RS20950 or ACIN5087_RS21155 or ACIN5087_RS19465
   MetaNetX MNXR69349

165. Lysophospholipase L2 (2-acylglycerophosphotidate, n-C16:0), EC 3.1.1.5
   2-hexadecanoyl-sn-glycerol 3-phosphate + H2O -> Glycerol 3-phosphate + 2 H+ + Hexadecanoate (n-C16:0)  (cytosol)
   Genes: ACIN5087_RS20950 or ACIN5087_RS15880 or ACIN5087_RS21155 or ACIN5087_RS19465
   MetaNetX MNXR83224

166. Lysophospholipase L2 (2-acylglycerophosphotidate, n-C16:1), EC 3.1.1.5
   2-hexadec-9-enoyl-sn-glycerol 3-phosphate + H2O -> Glycerol 3-phosphate + 2 H+ + Hexadecenoate (n-C16:1)  (cytosol)
   Genes: ACIN5087_RS19465 or ACIN5087_RS21155 or ACIN5087_RS15880 or ACIN5087_RS20950
   MetaNetX MNXR80385

167. Lysophospholipase L2 (2-acylglycerophosphotidate, n-C18:0), EC 3.1.1.5
   2-octadecanoyl-sn-glycerol 3-phosphate + H2O -> Glycerol 3-phosphate + 2 H+ + octadecanoate (n-C18:0)  (cytosol)
   Genes: ACIN5087_RS20950 or ACIN5087_RS15880 or ACIN5087_RS21155 or ACIN5087_RS19465
   MetaNetX MNXR83225

168. Lysophospholipase L2 (2-acylglycerophosphotidate, n-C18:1), EC 3.1.1.5
   2-octadec-11-enoyl-sn-glycerol 3-phosphate + H2O -> Glycerol 3-phosphate + 2 H+ + octadecenoate (n-C18:1)  (cytosol)
   Genes: ACIN5087_RS15880 or ACIN5087_RS20950 or ACIN5087_RS19465 or ACIN5087_RS21155
   MetaNetX MNXR69352

169. Lysophospholipase L2 (2-acylglycerophosphoethanolamine, n-C12:0), EC 3.1.1.5
   2-Acyl-sn-glycero-3-phosphoethanolamine (n-C12:0) + H2O -> laurate + sn-Glycero-3-phosphoethanolamine + H+  (cytosol)
   Genes: ACIN5087_RS20950 or ACIN5087_RS15880 or ACIN5087_RS19465 or ACIN5087_RS21155
   MetaNetX MNXR94217

170. Lysophospholipase L2 (2-acylglycerophosphoethanolamine, n-C14:0), EC 3.1.1.5
   2-Acyl-sn-glycero-3-phosphoethanolamine (n-C14:0) + H2O -> sn-Glycero-3-phosphoethanolamine + H+ + tetradecanoate (n-C14:0)  (cytosol)
   Genes: ACIN5087_RS20950 or ACIN5087_RS15880 or ACIN5087_RS19465 or ACIN5087_RS21155
   MetaNetX MNXR3312

171. Lysophospholipase L2 (2-acylglycerophosphoethanolamine, n-C14:1), EC 3.1.1.5
   2-Acyl-sn-glycero-3-phosphoethanolamine (n-C14:1) + H2O -> sn-Glycero-3-phosphoethanolamine + H+ + tetradecenoate (n-C14:1)  (cytosol)
   Genes: ACIN5087_RS21155 or ACIN5087_RS19465 or ACIN5087_RS15880 or ACIN5087_RS20950
   MetaNetX MNXR94218

172. Lysophospholipase L2 (2-acylglycerophosphoethanolamine, n-C16:0), EC 3.1.1.5
   2-Acyl-sn-glycero-3-phosphoethanolamine (n-C16:0) + H2O -> sn-Glycero-3-phosphoethanolamine + H+ + Hexadecanoate (n-C16:0)  (cytosol)
   Genes: ACIN5087_RS15880 or ACIN5087_RS20950 or ACIN5087_RS19465 or ACIN5087_RS21155
   MetaNetX MNXR69370

173. Lysophospholipase L2 (2-acylglycerophosphoethanolamine, n-C16:1), EC 3.1.1.5
   2-Acyl-sn-glycero-3-phosphoethanolamine (n-C16:1) + H2O -> sn-Glycero-3-phosphoethanolamine + H+ + Hexadecenoate (n-C16:1)  (cytosol)
   Genes: ACIN5087_RS15880 or ACIN5087_RS20950 or ACIN5087_RS19465 or ACIN5087_RS21155
   MetaNetX MNXR94219

174. Lysophospholipase L2 (2-acylglycerophosphoethanolamine, n-C18:0), EC 3.1.1.5
   2-Acyl-sn-glycero-3-phosphoethanolamine (n-C18:0) + H2O -> sn-Glycero-3-phosphoethanolamine + H+ + octadecanoate (n-C18:0)  (cytosol)
   Genes: ACIN5087_RS20950 or ACIN5087_RS15880 or ACIN5087_RS19465 or ACIN5087_RS21155
   MetaNetX MNXR69371

175. Lysophospholipase L2 (2-acylglycerophosphoethanolamine, n-C18:1), EC 3.1.1.5
   2-Acyl-sn-glycero-3-phosphoethanolamine (n-C18:1) + H2O -> sn-Glycero-3-phosphoethanolamine + H+ + octadecenoate (n-C18:1)  (cytosol)
   Genes: ACIN5087_RS20950 or ACIN5087_RS15880 or ACIN5087_RS21155 or ACIN5087_RS19465
   MetaNetX MNXR94220

176. Lysophospholipase L2 (2-acylglycerophosphoglycerol, n-C12:0), EC 3.1.1.5
   2-Acyl-sn-glycero-3-phosphoglycerol (n-C12:0) + H2O -> laurate + Glycerophosphoglycerol + H+  (cytosol)
   Genes: ACIN5087_RS15880 or ACIN5087_RS20950 or ACIN5087_RS19465 or ACIN5087_RS21155
   MetaNetX MNXR94221

177. Lysophospholipase L2 (2-acylglycerophosphoglycerol, n-C14:0), EC 3.1.1.5
   2-Acyl-sn-glycero-3-phosphoglycerol (n-C14:0) + H2O -> Glycerophosphoglycerol + H+ + tetradecanoate (n-C14:0)  (cytosol)
   Genes: ACIN5087_RS15880 or ACIN5087_RS20950 or ACIN5087_RS21155 or ACIN5087_RS19465
   MetaNetX MNXR94222

178. Lysophospholipase L2 (2-acylglycerophosphoglycerol, n-C14:1), EC 3.1.1.5
   2-Acyl-sn-glycero-3-phosphoglycerol (n-C14:1) + H2O -> Glycerophosphoglycerol + H+ + tetradecenoate (n-C14:1)  (cytosol)
   Genes: ACIN5087_RS21155 or ACIN5087_RS19465 or ACIN5087_RS20950 or ACIN5087_RS15880
   MetaNetX MNXR94223

179. Lysophospholipase L2 (2-acylglycerophosphoglycerol, n-C16:0), EC 3.1.1.5
   2-Acyl-sn-glycero-3-phosphoglycerol (n-C16:0) + H2O -> Glycerophosphoglycerol + H+ + Hexadecanoate (n-C16:0)  (cytosol)
   Genes: ACIN5087_RS20950 or ACIN5087_RS15880 or ACIN5087_RS21155 or ACIN5087_RS19465
   MetaNetX MNXR94224

180. Lysophospholipase L2 (2-acylglycerophosphoglycerol, n-C16:1), EC 3.1.1.5
   2-Acyl-sn-glycero-3-phosphoglycerol (n-C16:1) + H2O -> Glycerophosphoglycerol + H+ + Hexadecenoate (n-C16:1)  (cytosol)
   Genes: ACIN5087_RS19465 or ACIN5087_RS21155 or ACIN5087_RS20950 or ACIN5087_RS15880
   MetaNetX MNXR94225

181. Lysophospholipase L2 (2-acylglycerophosphoglycerol, n-C18:0), EC 3.1.1.5
   2-Acyl-sn-glycero-3-phosphoglycerol (n-C18:0) + H2O -> Glycerophosphoglycerol + H+ + octadecanoate (n-C18:0)  (cytosol)
   Genes: ACIN5087_RS21155 or ACIN5087_RS19465 or ACIN5087_RS20950 or ACIN5087_RS15880
   MetaNetX MNXR94226

182. Lysophospholipase L2 (2-acylglycerophosphoglycerol, n-C18:1), EC 3.1.1.5
   2-Acyl-sn-glycero-3-phosphoglycerol (n-C18:1) + H2O -> Glycerophosphoglycerol + H+ + octadecenoate (n-C18:1)  (cytosol)
   Genes: ACIN5087_RS21155 or ACIN5087_RS19465 or ACIN5087_RS15880 or ACIN5087_RS20950
   MetaNetX MNXR94227